Glycerophospholipid metabolism in Lentilactobacillus parabuchneri DSM 5707 = NBRC 107865
Subsystem of Lactobacillus parabuchneri DSM 5707 = NBRC 107865 (Tjmoutinho/Lactobacillus), a genome-scale metabolic model of Lentilactobacillus parabuchneri DSM 5707 = NBRC 107865. It holds 9 reactions and 10 genes.
The model file names no subsystems; reactions are grouped by the subsystem or pathway that their identifiers have in BiGG, VMH, KEGG or MetaCyc, so a group may be only a fragment of its pathway.

1. sn-Glycero-3-phosphocholine glycerophosphohydrolase (rxn00758_c), EC 3.1.4.2, 3.1.4.46
   H2O + Glycerophosphocholine => H+ + Glycerol-3-phosphate + Choline  (cytosol)
   Genes: 1423784_._4_._peg_._1014 or 1423784_._4_._peg_._391 or 1423784_._4_._peg_._563 or 1423784_._4_._peg_._636

2. sn-Glycerol-3-phosphate:NADP+ 2-oxidoreductase (rxn00612_c), EC 1.1.1.94
   NADP + Glycerol-3-phosphate <=> NADPH + H+ + Glycerone-phosphate  (cytosol)
   Genes: 1423784_._4_._peg_._2016 or 1423784_._4_._peg_._2016

3. sn-Glycerol-3-phosphate:NAD+ 2-oxidoreductase (rxn00611_c), EC 1.1.1.8, 1.1.1.94
   NAD + Glycerol-3-phosphate <=> NADH + H+ + Glycerone-phosphate  (cytosol)
   Genes: 1423784_._4_._peg_._2016 or 1423784_._4_._peg_._2016

4. Acyl-CoA:glycerone-phosphate O-acyltransferase (rxn05919_c), EC 2.3.1.42
   Glycerone-phosphate + Acyl-CoA <=> CoA + Acylglycerone phosphate  (cytosol)
   Genes: 1423784_._4_._peg_._1537

5. sn-Glycero-3-phosphoethanolamine glycerophosphohydrolase (rxn01073_c), EC 3.1.4.2, 3.1.4.46
   H2O + Glycerophosphoethanolamine <=> H+ + Glycerol-3-phosphate + Aminoethanol  (cytosol)
   Genes: 1423784_._4_._peg_._1014 or 1423784_._4_._peg_._391 or 1423784_._4_._peg_._563 or 1423784_._4_._peg_._636

6. CTP:sn-glycerol-3-phosphate cytidylyltransferase (rxn00621_c), EC 2.7.7.39
   CTP + Glycerol-3-phosphate <=> PPi + CDPglycerol  (cytosol)
   Genes: 1423784_._4_._peg_._1667

7. ethanolamine ammonia-lyase (acetaldehyde-forming) (rxn00539_c), EC 4.3.1.7
   Aminoethanol <=> NH3 + Acetaldehyde  (cytosol)
   Genes: 1423784_._4_._peg_._1700

8. ATP:choline phosphotransferase (rxn00751_c), EC 2.7.1.32
   ATP + Choline <=> ADP + H+ + Phosphocholine  (cytosol)
   Genes: 1423784_._4_._peg_._297

9. CTP:ethanolamine-phosphate cytidylyltransferase (rxn01479_c), EC 2.7.7.14
   CTP + Phosphoethanolamine <=> PPi + CDPethanolamine  (cytosol)
   Genes: 1423784_._4_._peg_._422